Lactobacillus plantarum strain dm (Tjmoutinho/Lactobacillus): Vitamin B6 metabolism
Organism: Lactiplantibacillus plantarum
7 reactions and 4 genes.
The model file names no subsystems; reactions are grouped by the subsystem or pathway that their identifiers have in BiGG, VMH, KEGG or MetaCyc, so a group may be only a fragment of its pathway.

reaction | equation | compartment | EC | gene rule | PMID
rxn01331_c: D-erythrose 4-phosphate:NAD+ oxidoreductase | H2O + NAD + D-Erythrose4-phosphate -> NADH + 2 H+ + 4-Phosphoerythronate | cytosol | 1.2.1.72 | 1590_._552_._peg_._1588 | -
rxn00124_c: ATP:pyridoxal 5'-phosphotransferase | ATP + Pyridoxal <-> ADP + Pyridoxal phosphate + H+ | cytosol | 2.7.1.35 | 1590_._552_._peg_._1735 | -
rxn03446_c: O-Phospho-4-hydroxy-L-threonine phospho-lyase (adding water) | H2O + 4-(Phosphonooxy)-threonine -> Phosphate + 4-Hydroxy-L-threonine | cytosol | 4.2.3.1 | 1590_._552_._peg_._3069 | -
rxn01396_c: ATP:pyridoxine 5'-phosphotransferase | ATP + Pyridoxol <-> ADP + H+ + Pyridoxine phosphate | cytosol | 2.7.1.-, 2.7.1.35 | 1590_._552_._peg_._1735 | -
rxn01807_c: ATP:pyridoxal 5'-phosphotransferase | ATP + PM <-> ADP + H+ + Pyridoxamine phosphate | cytosol | 2.7.1.35 | 1590_._552_._peg_._1735 | -
rxn03445_c: O-Phospho-4-hydroxy-L-threonine:2-oxoglutarate aminotransferase | 2-Oxoglutarate + 4-(Phosphonooxy)-threonine <-> L-Glutamate + 2-Oxo-3-hydroxy-4-phosphobutanoate | cytosol | 2.6.1.52 | 1590_._552_._peg_._2063 | -
rxn05144_c: Pyridoxal 5-phosphate synthase | L-Glutamine + Glyceraldehyde3-phosphate + D-Ribulose5-phosphate -> 3 H2O + Phosphate + Pyridoxal phosphate + L-Glutamate + H+ | cytosol | - | - | -

Genes: 1590_._552_._peg_._1588, 1590_._552_._peg_._1735, 1590_._552_._peg_._3069, 1590_._552_._peg_._2063